One subsystem of mouse brain-specific GEM (BaloniLab/iMiceBrain), a genome-scale metabolic model of Mus musculus: 11 reactions and 39 genes.

- ATP + CoA + Propionate → Diphosphate + AMP + Propanoyl Coenzyme A in the cytoplasm. Acetyl-CoA synthase (propionate) (EC 6.2.1.17), encoded by Acss2 or Aacs.
- 2 H+ + NADPH + Malonyl Coenzyme A ⇌ H2O + NADP+ + 3-Oxopropionyl Coenzyme A in the mitochondrion. 3-Oxopropionyl Coenzyme A:NAD+ Oxidoreductase, no gene assigned.
- NADP+ + 3-Hydroxypropanoyl Coenzyme A ⇌ H+ + NADPH + 3-Oxopropionyl Coenzyme A in the mitochondrion. HMR 9804, encoded by Hsd17b14 or Hsd3b7 or Dhrs2 or Htatip2 or Hsd17b8 or Rdh10 or Mdh1b or Rdh12 or Cbr4 or Ctbp1 or Rdh13 or Bdh2 or Sdr9c7 or Sdr16c5 or Hsd11b2 or Sdr42e2 or Sdr42e1 or Wwox or Akr1c21 or Adh5 or Akr1b8 or Hsd17b11 or Akr1c6 or Akr1b10 or Rdh14.
- NAD+ + 2-Hydroxybutyrate ⇌ H+ + NADH + 2-Oxobutanoate in the cytoplasm. 2 HydroxybutyrateNAD oxidoreductase (EC 1.1.1.27), encoded by Ldhal6b or Ldhc or Uevld or (Ldhb and Ldha) or Ldha or Ldhb.
- NAD+ + 3-Hydroxypropionate → H+ + NADH + 3-Oxopropanoate in the mitochondrion. 3-hydroxypropanoate:NAD+ oxidoreductase beta-Alanine metabolism / Propanoate metabolism EC:1.1.1.59, no gene assigned.
- NAD+ + CoA + 3-Oxopropanoate → NADH + CO2 + Acetyl Coenzyme A in the mitochondrion. Methylmalonate-semialdehyde dehydrogenase (acylating) (EC 1.2.1.18, 1.2.1.27), encoded by Aldh6a1.
- ATP + CoA + Propionate → ADP + Orthophosphate + Propanoyl Coenzyme A in the cytoplasm. Acetate-CoA ligase (ADP-forming) (EC 6.2.1.13), encoded by Acss2.
- CoA + Propionate + ATP → Propanoyl Coenzyme A + AMP + Diphosphate in the mitochondrion. Acetate-CoA ligase (AMP-forming) (EC 6.2.1.17), encoded by Acss1 or Acss3.
- NAD+ + CoA + 2-Oxobutanoate ⇌ NADH + Propanoyl Coenzyme A + CO2 in the mitochondrion. 2 Oxobutanoate dehydrogenase, encoded by Bckdha and Bckdhb and Dld and Dbt.
- H+ + Acetoacetate → CO2 + Acetone in the mitochondrion. Acetoacetate decarboxylation (irreversible), mitochondrial (EC 4.1.1.4), no gene assigned.
- ATP + CoA + Acetoacetate → Diphosphate + AMP + Acetoacetyl Coenzyme A in the cytoplasm. Acetoacetyl-CoA:acetate CoA-transferase (EC 6.2.1.16), encoded by Aacs.

Subsystem: Propanoate metabolism